AGORA2 Streptococcus parauberis NCFD 2020: Ascorbate and aldarate metabolism
Organism: Streptococcus parauberis NCFD 2020
3 reactions and 3 genes.

1. L-ascorbate 6-phosphate lactonase, EC 3.1.1.-
   L-ascorbate-6-phosphate + H2O → 3-keto-L-gulonate-6-phosphate + H+  (cytosol)
   Genes: ulaG

2. galactarate dehydratase, EC 4.2.1.42
   D-Galactarate → 5-Dehydro-4-deoxy-D-glucarate + H2O  (cytosol)
   Genes: rfbB or rfbB

3. L-Gulono-1,4-lactone lactonohydrolase
   L-gulono-1,4-lactone + H2O ⇌ L-gulonate + H+  (cytosol)
   Genes: pth